One subsystem of data_sd07 (SysBioInra/RBApy), a genome-scale metabolic model of Synechocystis sp. PCC 6803: 11 reactions and 10 genes.

1. homoserine dehydrogenase (NADH), EC 1.1.1.3
   NAD+ + L-Homoserine ⇌ H+ + NADH + L-Aspartate 4-semialdehyde  (cytosplasm)
   Genes: sll0455

2. dihydrodipicolinate synthase, EC 4.2.1.52
   Pyruvate + L-Aspartate 4-semialdehyde → H+ + 2 H2O + 2,3-Dihydrodipicolinate  (cytosplasm)
   Genes: slr0550

3. dihydrodipicolinate reductase (NADPH), EC 1.3.1.26
   H+ + NADPH + 2,3-Dihydrodipicolinate → NADP+ + 2,3,4,5-Tetrahydrodipicolinate  (cytosplasm)
   Genes: sll1058

4. tetrahydrodipicolinate succinylase, EC 2.3.1.117
   H2O + 2,3,4,5-Tetrahydrodipicolinate + Succinyl-CoA → CoA + N-Succinyl-2-L-amino-6-oxoheptanedioate  (cytosplasm)

5. succinyldiaminopimelate transaminase, EC 2.6.1.17
   2-Oxoglutarate + N-Succinyl-LL-2,6-diaminoheptanedioate ⇌ L-Glutamate + N-Succinyl-2-L-amino-6-oxoheptanedioate  (cytosplasm)
   Genes: (sll0006) or (sll0938)

6. ornithine carbamoyltransferase, EC 2.1.3.3
   Carbamoyl phosphate + Ornithine ⇌ H+ + Phosphate + L-Citrulline  (cytosplasm)
   Genes: sll0902

7. succinyl-diaminopimelate desuccinylase, EC 3.5.1.18
   H2O + N-Succinyl-LL-2,6-diaminoheptanedioate → LL-2,6-Diaminoheptanedioate + Succinate  (cytosplasm)

8. diaminopimelate epimerase, EC 5.1.1.7
   LL-2,6-Diaminoheptanedioate ⇌ meso-2,6-Diaminoheptanedioate  (cytosplasm)
   Genes: slr1665

9. diaminopimelate decarboxylase, EC 4.1.1.20
   H+ + meso-2,6-Diaminoheptanedioate → CO2 + L-Lysine  (cytosplasm)
   Genes: sll0504

10. lysine decarboxylase, EC 4.1.1.18
   H+ + L-Lysine → CO2 + 1,5-Diaminopentane  (cytosplasm)
   Genes: sll1683

11. Lysyl-tRNA synthetase, EC 6.1.1.6
   ATP + L-Lysine + tRNA(Lys) → Diphosphate + AMP + L-Lysine-tRNA (Lys)  (cytosplasm)
   Genes: slr1550

Genes: sll0504, slr1665, sll1058, slr0550, sll0455, sll1683, slr1550, sll0902, sll0006, sll0938

Subsystem: Lysine metabolism